# Cardiolipin Biosynthesis CL(18:2(9Z,12Z)/22:5(4Z,7Z,10Z,13Z,16Z)/18:0/16:0) (SMP0658642)

Organism: Rattus norvegicus
Category: Metabolite Pathway / Metabolic
Propagated by homology from SMP0218538

## Summary
Cardiolipin (CL) is an important component of the inner mitochondrial membrane where it constitutes about 20% of the total lipid composition. It is essential for the optimal function of numerous enzymes that are involved in mitochondrial energy metabolism (Wikipedia). Cardiolipin biosynthesis occurs mainly in the mitochondria, but there also exists an alternative synthesis route for CDP-diacylglycerol that takes place in the endoplasmic reticulum. This second route may supplement this pathway. All membrane-localized enzymes are coloured dark green in the image. First, dihydroxyacetone phosphate (or glycerone phosphate) from glycolysis is used by the cytosolic enzyme glycerol-3-phosphate dehydrogenase [NAD(+)] to synthesize sn-glycerol 3-phosphate. Second, the mitochondrial outer membrane enzyme glycerol-3-phosphate acyltransferase esterifies an acyl-group to the sn-1 position of sn-glycerol 3-phosphate to form 1-acyl-sn-glycerol 3-phosphate (lysophosphatidic acid or LPA). Third, the enzyme 1-acyl-sn-glycerol-3-phosphate acyltransferase converts LPA into phosphatidic acid (PA or 1,2-diacyl-sn-glycerol 3-phosphate) by esterifying an acyl-group to the sn-2 position of the glycerol backbone. PA is then transferred to the inner mitochondrial membrane to continue cardiolipin synthesis. Fourth, magnesium-dependent phosphatidate cytidylyltransferase catalyzes the conversion of PA into CDP-diacylglycerol. Fifth, CDP-diacylglycerol--glycerol-3-phosphate 3-phosphatidyltransferase synthesizes phosphatidylglycerophosphate (PGP). Sixth, phosphatidylglycerophosphatase and protein-tyrosine phosphatase dephosphorylates PGP to form phosphatidylglycerol (PG). Last, cardiolipin synthase catalyzes the synthesis of cardiolipin by transferring a phosphatidyl group from a second CDP-diacylglycerol to PG. It requires a divalent metal cation cofactor.

## References
PMID 15057822, PMID 22673903, PMID 15489334, PMID 15632090